Valine, leucine, and isoleucine metabolism in Salmonella enterica subsp enterica serovar Agona str 02 O 05
Subsystem of AGORA2 Salmonella enterica subsp enterica serovar Agona str 02 O 05, a genome-scale metabolic model of Salmonella enterica subsp enterica serovar Agona str 02 O 05, version 2.01. It holds 35 reactions and 41 genes.

reaction | equation | compartment | EC | gene rule | PMID
ACOADH2: acyl-CoA dehydrogenase (Isobutiryl-CoA) | 2 isobutyryl-CoA(4-) + O2 → 2 2-Methylprop-2-enoyl-CoA + 2 H2O | cytosol | 1.3.8.1 | SA02_RS15720 | -
ALAM: (2S)-alpha-Leucine 2,3-aminomutase | L-leucine ⇌ (3R)-beta-Leucine | cytosol | - | SA02_RS14930 | -
DHAD1: dihydroxy-acid dehydratase (2,3-dihydroxy-3-methylbutanoate) | (R)-2,3-Dihydroxy-3-methylbutanoate → 3-methyl-2-oxobutanoate + H2O | cytosol | 4.2.1.9 | 1265665.3.136.peg or 1265665.3.137.peg or 1265665.3.1396.peg | -
3MOBS: 3-methyl-2-oxobutanoate synthase | 3-Carboxy-3-hydroxy-4-methylpentanoate + CoA + H+ ⇌ 3-methyl-2-oxobutanoate + Acetyl-CoA + H2O | cytosol | 2.3.3.13, 4.1.3.12 | 1265665.3.1727.peg | -
VALTA: Valine Transaminase | 2-Oxoglutarate + L-valine ⇌ 3-methyl-2-oxobutanoate + L-glutamate | cytosol | 2.6.1.42, 2.6.1.6 | 1265665.3.1397_18.peg | -
VPAMTr: Valine-pyruvate aminotransferase, reversible | Pyruvate + L-valine ⇌ 3-methyl-2-oxobutanoate + L-alanine | cytosol | 2.6.1.66 | 1265665.3.279.peg | -
ILETA: Isoleucine Transaminase | 2-Oxoglutarate + L-isoleucine ⇌ 3-methyl-2-oxopentanoate + L-glutamate | cytosol | 2.6.1.42 | 1265665.3.1397_18.peg | -
OIVD3: 2-oxoisovalerate dehydrogenase (acylating; 3-methyl-2-oxopentanoate) | 3-methyl-2-oxopentanoate + CoA + NAD+ → 2-methylbutanoyl-CoA(4-) + CO2 + NADH | cytosol | 1.2.1.25 | - | -
ACOAD20: (S)-2-methylbutanoyl-CoA:oxygen 2,3-oxidoreductase | 2 2-methylbutanoyl-CoA(4-) + O2 → 2 2-methylcrotonoyl-CoA(4-) + 2 H2O | cytosol | 1.3.8.1 | SA02_RS15720 | -
LEUTA: Leucine Transaminase | 2-Oxoglutarate + L-leucine ⇌ 4-methyl-2-oxopentanoate + L-glutamate | cytosol | 2.6.1.42, 2.6.1.6, 2.6.1.67 | 1265665.3.1397_18.peg | -
OIVD1r: 2-oxoisovalerate dehydrogenase (acylating; 4-methyl-2-oxopentaoate) | 4-methyl-2-oxopentanoate + CoA + NAD+ ⇌ CO2 + Isovaleryl-CoA + NADH | cytosol | 1.2.1.25 | - | -
HIBD: 3 hydroxyisobutyrate dehydrogenase | 3-hydroxy-2-methylpropanoate + NAD+ → 2-methyl-3-oxopropanoate + H+ + NADH | cytosol | 1.1.1.31 | SA02_RS13465 or SA02_RS18515 | -
MMSAD1: methylmalonate-semialdehyde dehydrogenase | 2-methyl-3-oxopropanoate + CoA + NAD+ → CO2 + NADH + Propanoyl-CoA | cytosol | 1.2.1.27 | SA02_RS22390 | -
IPMD2: (2R,3S)-3-methylmalate:NAD+ oxidoreductase | D-erythro-3-Methylmalate + NAD+ → 2-Oxobutanoate + CO2 + NADH | cytosol | - | 1265665.3.1726.peg | -
ACHBPL: (S)-2-Aceto-2-hydroxybutanoate pyruvate-lyase (carboxylating) | 2-Oxobutanoate + Hydroxy ethyl Thiamin diphosphate ⇌ (S)-2-Aceto-2-hydroxybutanoate + Thiamine diphosphate | cytosol | 2.2.1.6 | 1265665.3.1398_7.peg or 1265665.3.1399_6.peg or 1265665.3.1729_6.peg or 1265665.3.1730_7.peg or 1265665.3.3957_6.peg or 1265665.3.3958_7.peg | -
2AHBUTI: (S)-2-Aceto-2-hydroxybutanoate isomerase | (S)-2-Aceto-2-hydroxybutanoate ⇌ (R)-3-Hydroxy-3-methyl-2-oxopentanoate | cytosol | 1.1.1.86, 5.4.99.3 | (WP_000024941.1 or SA02_RS13800) or (SA02_RS13800 or WP_000024941.1) | -
23DHMPO: (R)-2,3-Dihydroxy-3-methylpentanoate:NADP+ oxidoreductase | (R)-2,3-Dihydroxy-3-methylpentanoate + NADP+ ⇌ (R)-3-Hydroxy-3-methyl-2-oxopentanoate + H+ + NADPH | cytosol | 1.1.1.86 | (WP_000024941.1 or SA02_RS13800) or (SA02_RS13800 or WP_000024941.1) | -
KARA2: ketol-acid reductoisomerase (2-Acetolactate) | (S)-2-Aceto-2-hydroxybutanoate + H+ + NADPH ⇌ (R)-2,3-Dihydroxy-3-methylpentanoate + NADP+ | cytosol | 1.1.1.86 | 1265665.3.1391.peg | -
DHAD2: Dihydroxy-acid dehydratase (2,3-dihydroxy-3-methylpentanoate) | (R)-2,3-Dihydroxy-3-methylpentanoate → 3-methyl-2-oxopentanoate + H2O | cytosol | 4.2.1.9 | 1265665.3.136.peg or 1265665.3.137.peg or 1265665.3.1396.peg | -
ACLS_a: pyruvatethiamin diphosphate acetaldehydetransferase | H+ + Pyruvate + Thiamine diphosphate → CO2 + Hydroxy ethyl Thiamin diphosphate | cytosol | 2.2.1.6 | SA02_RS18430 or ((SA02_RS25170 or WP_001563086.1 or SA02_RS15250 or SA02_RS13835) and (SA02_RS25165 or SA02_RS13840 or SA02_RS15245)) or SA02_RS15435 or WP_000168438.1 or SA02_RS18430 | -
ACLS_b: 2-Acetolactate pyruvate-lyase (carboxylating) | (S)-2-Acetolactate + Thiamine diphosphate ⇌ Hydroxy ethyl Thiamin diphosphate + Pyruvate | cytosol | 2.2.1.6 | 1265665.3.1398_7.peg or 1265665.3.1399_6.peg or 1265665.3.1729_6.peg or 1265665.3.1730_7.peg or 1265665.3.3957_6.peg or 1265665.3.3958_7.peg | -
ACLS: acetolactate synthase | H+ + 2 Pyruvate → (S)-2-Acetolactate + CO2 | cytosol | 2.2.1.6 | WP_000168438.1 | -
ALACI: (S)-2-Acetolactate isomerase | (S)-2-Acetolactate ⇌ 2-Oxo-3-hydroxyisovalerate | cytosol | 5.4.99.3, 1.1.1.86 | 1265665.3.1391.peg | -
KARA3: ketol-acid reductoisomerase (2,3-dihydroxy-3-methylbutanoate) | (R)-2,3-Dihydroxy-3-methylbutanoate + NADP+ ⇌ 2-Oxo-3-hydroxyisovalerate + H+ + NADPH | cytosol | 1.1.1.86 | 1265665.3.1391.peg | -
KARA1: ketol-acid reductoisomerase (2,3-dihydroxy-3-methylbutanoate) | (R)-2,3-Dihydroxy-3-methylbutanoate + NADP+ ⇌ (S)-2-Acetolactate + H+ + NADPH | cytosol | 1.1.1.86 | 1265665.3.1391.peg | -
LPAMS: Lipoamide synthase | S-Acetyldihydrolipoamide + Thiamine diphosphate → Hydroxy ethyl Thiamin diphosphate + lipoamide | cytosol | 1.2.4.1 | SA02_RS15435 | -
IPMDr: 3-isopropylmalate dehydrogenase (EC 1.1.1.85) | 3-Carboxy-2-hydroxy-4-methylpentanoate + NAD+ ⇌ 3-Carboxy-4-methyl-2-oxopentanoate + H+ + NADH | cytosol | 1.1.1.85 | 1265665.3.1726.peg | -
OMCDC: 2-Oxo-4-methyl-3-carboxypentanoate decarboxylation | 3-Carboxy-4-methyl-2-oxopentanoate + H+ → 4-methyl-2-oxopentanoate + CO2 | cytosol | 1.1.1.85 | - | -
IPPMIa: 3-isopropylmalate dehydratase | 3-Carboxy-2-hydroxy-4-methylpentanoate ⇌ 2-Isopropylmaleate + H2O | cytosol | 4.2.1.33 | 1265665.3.1724_16.peg or 1265665.3.1725_15.peg or 1265665.3.2025_16.peg or 1265665.3.2026_15.peg | -
IPPMIb: 2-isopropylmalate hydratase | 2-Isopropylmaleate + H2O ⇌ 3-Carboxy-3-hydroxy-4-methylpentanoate | cytosol | 4.2.1.33 | 1265665.3.1724_16.peg or 1265665.3.1725_15.peg or 1265665.3.2025_16.peg or 1265665.3.2026_15.peg | -
MACCOAT: 2-Methylacetyl-CoA thiolase | 2-methylacetoacetyl-CoA(4-) + CoA → Acetyl-CoA + Propanoyl-CoA | cytosol | 2.3.1.16 | SA02_RS18510 or WP_001248128.1 or WP_006878818.1 or SA02_RS13470 | -
MMCOAHL: (2R,3S)-2-methylmalyl-CoA hydro-lyase (2-methylfumaryl-CoA-forming) | L-erythro-3-Methylmalyl-CoA ⇌ H2O + H+ + Mesaconyl-CoA | cytosol | - | SA02_RS18515 or SA02_RS13465 | -
MMSAD2: methylmalonate-semialdehyde dehydrogenase (propanol) | CoA + NAD+ + Propanal → H+ + NADH + Propanoyl-CoA | cytosol | 1.2.1.27 | SA02_RS19200 | -
MMSAD3: methylmalonate-semialdehyde dehydrogenase (malonic semialdehyde) | CoA + 3-oxopropanoate + NAD+ → Acetyl-CoA + CO2 + NADH | cytosol | 1.2.1.27 | SA02_RS22390 | -
VALCL: L-Valine carboxy-lyase | H+ + L-valine ⇌ CO2 + Isobutylamine | cytosol | - | WP_000992186.1 | -